L-glutamate degradation XI (reductive Stickland reaction) in Stanieria cyanosphaera
Subsystem of Stanieria-Cyanosphaera (paromita98/RECONSTRUCTION-OF-GENOME-SCALE-METABOLIC-MODEL), a genome-scale metabolic model of Stanieria cyanosphaera. It holds 6 reactions and 1 gene.

reaction | equation | compartment | EC | gene rule | PMID
L-Glutamate:NAD+ oxidoreductase (deaminating) | H2O + NAD + L-Glutamate ⇌ H+ + NH3 + NADH + 2-Oxoglutarate | cytosol | 1.4.1.2 | - | -
Butanoyl-CoA:acetate CoA-transferase | Acetate + Butyryl-CoA ⇌ Acetyl-CoA + Butyrate | cytosol | 2.8.3.1, 2.8.3.8 | NC_019748_1_4394552_4395364 | -
Acetoacetyl-CoA:acetate CoA-transferase | Acetate + Acetoacetyl-CoA ⇌ Acetyl-CoA + Acetoacetate | cytosol | 2.8.3.1, 2.8.3.8 | NC_019748_1_4394552_4395364 | -
3-hydroxy-5-oxohexanoyl-CoA:acetate CoA-transferase | H+ + Acetyl-CoA + 3-Hydroxy-5-oxohexanoate ⇌ Acetate + 3-Hydroxy-5-oxohexanoyl-CoA | cytosol | 2.8.3.1, 2.8.3.8 | NC_019748_1_4394552_4395364 | -
Acyl-CoA:acetate CoA-transferase | Acetate + Acyl-CoA → H+ + Acetyl-CoA + Alkanate | cytosol | 2.8.3.1, 2.8.3.8 | NC_019748_1_4394552_4395364 | -
Acetyl-CoA:hexanoate-CoA transferase | Acetyl-CoA + Hexanoate ⇌ Acetate + Hexanoyl-CoA | cytosol | 2.8.3.1, 2.8.3.8 | NC_019748_1_4394552_4395364 | -